comModel (ruirnunes/MicrobialCommunity): Lipopolysaccharide biosynthesis
Organism: an organism or community that the file does not name
18 reactions and 15 genes.
The model file names no subsystems; reactions are grouped by the subsystem or pathway that their identifiers have in BiGG, VMH, KEGG or MetaCyc, so a group may be only a fragment of its pathway.

- (3R)-3-Hydroxytetradecanoyl-[acyl-carrier protein] + UDP-N-acetyl-alpha-D-glucosamine → UDP-3-O-(3-hydroxytetradecanoyl)-N-acetylglucosamine + Acyl-carrier protein in the cytoplasmic. (3R)-3-Hydroxytetradecanoyl-[acyl-carrier protein] + UDP-N-acetyl-alpha-D-glucosamine => Acyl-carrier protein + UDP-3-O-(3-hydroxytetradecanoyl)-N-acetylglucosamine, encoded by Atc_0853_acaldus.
- UDP-3-O-(3-hydroxytetradecanoyl)-N-acetylglucosamine + H2O → Acetate + UDP-3-O-(3-hydroxytetradecanoyl)-D-glucosamine in the cytoplasmic. UDP-3-O-(3-hydroxytetradecanoyl)-N-acetylglucosamine + H2O => UDP-3-O-(3-hydroxytetradecanoyl)-D-glucosamine + Acetate, encoded by Atc_2646_acaldus.
- (3R)-3-Hydroxytetradecanoyl-[acyl-carrier protein] + UDP-3-O-(3-hydroxytetradecanoyl)-D-glucosamine → UDP-2,3-bis(3-hydroxytetradecanoyl)glucosamine + Acyl-carrier protein in the cytoplasmic. UDP-3-O-(3-hydroxytetradecanoyl)-D-glucosamine + (3R)-3-Hydroxytetradecanoyl-[acyl-carrier protein] => UDP-2,3-bis(3-hydroxytetradecanoyl)glucosamine + Acyl-carrier protein, encoded by Atc_0851_acaldus.
- Lipid X + UDP-2,3-bis(3-hydroxytetradecanoyl)glucosamine → UDP + Lipid A disaccharide in the cytoplasmic. UDP-2,3-bis(3-hydroxytetradecanoyl)glucosamine + Lipid X => UDP + Lipid A disaccharide, encoded by Atc_0856_acaldus.
- Lipid A disaccharide + ATP → ADP + 2,3,2'3'-Tetrakis(3-hydroxytetradecanoyl)-D-glucosaminyl-1,6-beta-D-glucosamine 1,4'-bisphosphate in the cytoplasmic. ATP + Lipid A disaccharide => ADP + 2,3,2'3'-Tetrakis(3-hydroxytetradecanoyl)-D-glucosaminyl-1,6-beta-D-glucosamine 1,4'-bisphosphate, encoded by Atc_0324_acaldus.
- 2,3,2'3'-Tetrakis(3-hydroxytetradecanoyl)-D-glucosaminyl-1,6-beta-D-glucosamine 1,4'-bisphosphate + CMP-3-deoxy-D-manno-octulosonate → 3-Deoxy-D-manno-octulosonyl-lipid IV(A) + CMP in the cytoplasmic. 2,3,2'3'-Tetrakis(3-hydroxytetradecanoyl)-D-glucosaminyl-1,6-beta-D-glucosamine 1,4'-bisphosphate + CMP-3-deoxy-D-manno-octulosonate => 3-Deoxy-D-manno-octulosonyl-lipid IV(A) + CMP, encoded by Atc_0385_acaldus.
- 3-Deoxy-D-manno-octulosonyl-lipid IV(A) + CMP-3-deoxy-D-manno-octulosonate → KDO2-lipid IVA + CMP in the cytoplasmic. 3-Deoxy-D-manno-octulosonyl-lipid IV(A) + CMP-3-deoxy-D-manno-octulosonate => KDO2-lipid IVA + CMP, encoded by Atc_0385_acaldus.
- Dodecanoyl-[acyl-carrier protein] + KDO2-lipid IVA → Lauroyl-KDO2-lipid IV(A) + Acyl-carrier protein in the cytoplasmic. Dodecanoyl-[acyl-carrier protein] + KDO2-lipid IVA => Lauroyl-KDO2-lipid IV(A) + Acyl-carrier protein, encoded by Atc_2827_acaldus.
- Lauroyl-KDO2-lipid IV(A) + Tetradecanoyl-[acp] → KDO2-lipid A + Acyl-carrier protein in the cytoplasmic. Tetradecanoyl-[acp] + Lauroyl-KDO2-lipid IV(A) => KDO2-lipid A + Acyl-carrier protein, no gene assigned.
- UDP-2,3-bis(3-hydroxytetradecanoyl)glucosamine + H2O → Lipid X + UMP in the cytoplasmic. UDP-2,3-bis(3-hydroxytetradecanoyl)glucosamine + H2O => UMP + Lipid X, encoded by Atc_2449_acaldus.
- Sedoheptulose 7-phosphate ⇌ D-glycero-beta-D-manno-Heptose 7-phosphate in the cytoplasmic. Sedoheptulose 7-phosphate <=> D-glycero-beta-D-manno-Heptose 7-phosphate, encoded by Atc_2763_acaldus.
- ATP + D-glycero-beta-D-manno-Heptose 7-phosphate → D-glycero-beta-D-manno-Heptose 1,7-bisphosphate + ADP in the cytoplasmic. ATP + D-glycero-beta-D-manno-Heptose 7-phosphate => ADP + D-glycero-beta-D-manno-Heptose 1,7-bisphosphate, encoded by Atc_2293_acaldus.
- D-glycero-beta-D-manno-Heptose 1,7-bisphosphate + H2O → Orthophosphate + D-glycero-beta-D-manno-Heptose 1-phosphate in the cytoplasmic. D-glycero-beta-D-manno-Heptose 1,7-bisphosphate + H2O => D-glycero-beta-D-manno-Heptose 1-phosphate + Orthophosphate, encoded by Atc_2390_acaldus.
- ATP + D-glycero-beta-D-manno-Heptose 1-phosphate → Diphosphate + ADP-D-glycero-beta-D-manno-heptose in the cytoplasmic. ATP + D-glycero-beta-D-manno-Heptose 1-phosphate => Diphosphate + ADP-D-glycero-beta-D-manno-heptose, encoded by Atc_2293_acaldus or Atc_2763_acaldus.
- ADP-D-glycero-beta-D-manno-heptose → ADP-L-glycero-beta-D-manno-heptose in the cytoplasmic. ADP-D-glycero-beta-D-manno-heptose => ADP-L-glycero-beta-D-manno-heptose, encoded by Atc_1647_acaldus.
- Phosphoenolpyruvate + D-Arabinose 5-phosphate + H2O → Orthophosphate + 3-Deoxy-D-manno-octulosonate 8-phosphate in the cytoplasmic. Phosphoenolpyruvate + D-Arabinose 5-phosphate + H2O => 3-Deoxy-D-manno-octulosonate 8-phosphate + Orthophosphate, encoded by Atc_1828_acaldus.
- 3-Deoxy-D-manno-octulosonate 8-phosphate + H2O → Orthophosphate + 3-Deoxy-D-manno-octulosonate in the cytoplasmic. 3-Deoxy-D-manno-octulosonate 8-phosphate + H2O => 3-Deoxy-D-manno-octulosonate + Orthophosphate, encoded by Atc_0368_acaldus.
- CTP + 3-Deoxy-D-manno-octulosonate → Diphosphate + CMP-3-deoxy-D-manno-octulosonate in the cytoplasmic. CTP + 3-Deoxy-D-manno-octulosonate => Diphosphate + CMP-3-deoxy-D-manno-octulosonate, encoded by Atc_0326_acaldus.

Genes: Atc_0326_acaldus, Atc_0856_acaldus, Atc_0853_acaldus, Atc_2293_acaldus, Atc_0385_acaldus, Atc_2827_acaldus, Atc_0851_acaldus, Atc_2763_acaldus, Atc_2449_acaldus, Atc_0324_acaldus, Atc_1828_acaldus, Atc_2646_acaldus, Atc_2390_acaldus, Atc_0368_acaldus, Atc_1647_acaldus